Fructose and mannose metabolism in Gemella morbillorum
Subsystem of 29391.22 (emmamglass/PATHGENN), a genome-scale metabolic model of Gemella morbillorum. It holds 11 reactions and 18 genes.
The model file names no subsystems; reactions are grouped by the subsystem or pathway that their identifiers have in BiGG, VMH, KEGG or MetaCyc, so a group may be only a fragment of its pathway.
Identifiers like ful:C4N20_04100 are KEGG genes, often of other species, which seem to stand in for this genome's matching genes.

reaction | equation | compartment | EC | gene rule | PMID
Mannose-1-Phosphate Guanylyltransferase | D-Mannose1-phosphate + GTP -> GDP-mannose + PPi | cytosol | 2.7.7.13 | ful:C4N20_04100 | -
Protein-N(pai)-phosphohistidine:sugar N(pai)-phosphotransferase | beta-D-Mannose + Protein N-pros-phosphohistidine <-> D-mannose-6-phosphate + Protein histidine | cytosol | 2.7.1.69 | gmo:NCTC11323_01432 or lzh:D1B17_12095 or gmo:NCTC11323_01430 or gmo:NCTC11323_01431 | -
D-mannose-6-phosphate aldose-ketose-isomerase | D-mannose-6-phosphate <-> 6-O-phosphonato-beta-D-fructofuranose | cytosol | 5.3.1.8 | gmo:NCTC11323_01671 | -
ATP:D-fructose 6-phosphotransferase | D-Fructose + ATP <-> ADP + H+ + 6-O-phosphonato-beta-D-fructofuranose | cytosol | 2.7.1.1, 2.7.1.4 | gmo:NCTC11323_00336 | -
D-Mannitol-1-Phosphate:Nad+ 5-Oxidoreductase | NAD + D-mannitol-1-phosphate <-> NADH + H+ + 6-O-phosphonato-beta-D-fructofuranose | cytosol | 1.1.1.140 | gmo:NCTC11323_01406 | -
Protein-N(pai)-phosphohistidine:sugar N(pai)-phosphotransferase | D-Mannitol + Protein N-pros-phosphohistidine <-> 1-O-phosphonato-D-mannitol + Protein histidine | cytosol | 2.7.1.69 | gmo:NCTC11323_01409 or dat:HRM2_08670 or gmo:NCTC11323_01407 | -
Protein-N(pai)-phosphohistidine:sugar N(pai)-phosphotransferase | Sorbitol + Protein N-pros-phosphohistidine <-> D-mannitol-1-phosphate + Protein histidine | cytosol | 2.7.1.69 | gmo:NCTC11323_01510 or gmo:NCTC11323_01512 or gmo:NCTC11323_01511 | -
D-sorbitol-6-phosphate:NAD 2-oxidoreductase | D-mannitol-1-phosphate + NAD <-> NADH + H+ + D-fructose-6-phosphate | cytosol | 1.1.1.140 | gmo:NCTC11323_01509 | -
Protein-N(pai)-phosphohistidine:sugar N(pai)-phosphotransferase | D-Fructose + Protein N-pros-phosphohistidine <-> D-fructose-1-phosphate + Protein histidine | cytosol | 2.7.1.69 | gmo:NCTC11323_00029 | -
D-Fructose 1-phosphate D-glyceraldehyde-3-phosphate-lyase | D-fructose-1-phosphate <-> D-Glyceraldehyde + Glycerone-phosphate | cytosol | 4.1.2.13 | gmo:NCTC11323_00946 | -
Fructose-1-Phosphate Kinase | ATP + D-fructose-1-phosphate <-> ADP + H+ + D-fructose-1,6-bisphosphate | cytosol | 2.7.1.56 | gmo:NCTC11323_00028 | -

Genes: ful:C4N20_04100, gmo:NCTC11323_01509, gmo:NCTC11323_01432, lzh:D1B17_12095, gmo:NCTC11323_01430, gmo:NCTC11323_01431, gmo:NCTC11323_01409, dat:HRM2_08670, gmo:NCTC11323_01407, gmo:NCTC11323_00946, gmo:NCTC11323_01671, gmo:NCTC11323_00336, gmo:NCTC11323_01510, gmo:NCTC11323_01512, gmo:NCTC11323_01511, gmo:NCTC11323_00029, gmo:NCTC11323_00028, gmo:NCTC11323_01406